1828555.0 (lanl/friendlyNets): Glycine, serine and threonine metabolism
Organism: Butyricicoccus sp. N15.MGS-46
16 reactions and 18 genes.
The model file names no subsystems; reactions are grouped by the subsystem or pathway that their identifiers have in BiGG, VMH, KEGG or MetaCyc, so a group may be only a fragment of its pathway.

1. ATP:L-aspartate 4-phosphotransferase (rxn00337_c0), EC 2.7.2.4
   ATP + L-Aspartate <=> 4-Phospho-L-aspartate + ADP  (cytosol)
   Genes: WP_118478884.1

2. L-Aspartate-4-semialdehyde:NADP+ oxidoreductase (phosphorylating) (rxn01643_c0), EC 1.2.1.11
   NADPH + H+ + 4-Phospho-L-aspartate => NADP + Phosphate + L-Aspartate4-semialdehyde  (cytosol)
   Genes: WP_270478242.1

3. L-Homoserine:NAD+ oxidoreductase (rxn01301_c0), EC 1.1.1.3
   L-Homoserine + NAD <=> NADH + H+ + L-Aspartate4-semialdehyde  (cytosol)
   Genes: WP_270477061.1

4. L-Homoserine:NADP+ oxidoreductase (rxn01302_c0), EC 1.1.1.3
   NADP + L-Homoserine <=> NADPH + H+ + L-Aspartate4-semialdehyde  (cytosol)
   Genes: WP_270477061.1

5. ATP:L-homoserine O-phosphotransferase (rxn01300_c0), EC 2.7.1.39
   ATP + L-Homoserine => O-Phospho-L-homoserine + ADP + H+  (cytosol)
   Genes: WP_117751782.1

6. O-phospho-L-homoserine phosphate-lyase (adding water;L-threonine-forming) (rxn01069_c0), EC 4.2.3.1, 4.2.99.2
   H2O + O-Phospho-L-homoserine => Phosphate + L-Threonine  (cytosol)
   Genes: WP_118480717.1

7. L-threonine ammonia-lyase (2-oxobutanoate-forming) (rxn00737_c0), EC 4.3.1.19
   L-Threonine => 2-Oxobutyrate + NH3  (cytosol)
   Genes: WP_118646328.1

8. L-threonine acetaldehyde-lyase (glycine-forming) (rxn00541_c0), EC 4.1.2.5
   L-Threonine <=> Glycine + Acetaldehyde  (cytosol)
   Genes: WP_118479714.1

9. 5,10-Methylenetetrahydrofolate:glycine hydroxymethyltransferase (rxn00692_c0), EC 2.1.2.1
   H2O + Glycine + 5-10-Methylenetetrahydrofolate <=> Tetrahydrofolate + L-Serine  (cytosol)
   Genes: WP_110436868.1 or WP_118478534.1

10. L-serine ammonia-lyase (rxn00165_c0), EC 4.2.1.13, 4.3.1.17, 4.3.1.19
   L-Serine => Pyruvate + NH3  (cytosol)
   Genes: WP_118646328.1 or (WP_110435608.1 and WP_215705365.1)

11. L-serine hydro-lyase (adding homocysteine; L-cystathionine-forming) (rxn15167_c0), EC 4.2.1.22
   L-Serine + Homocysteine => H2O + (2R)-2-azaniumyl-4-{[(2R)-2-azaniumyl-2-carboxylatoethyl]sulfanyl}butanoate  (cytosol)

12. L-Allothreonine acetaldehyde-lyase (rxn04142_c0), EC 4.1.2.48, 4.1.2.49, 4.1.2.5
   L-Allothreonine <=> Glycine + Acetaldehyde  (cytosol)
   Genes: WP_118479714.1

13. Succinyl-CoA:glycine C-succinyl-transferase(decarboxylating) (rxn00599_c0), EC 2.3.1.37
   Glycine + H+ + Succinyl-CoA => CoA + CO2 + 5-Aminolevulinate  (cytosol)

14. 3-Phospho-D-glycerate:NAD+ 2-oxidoreductase (rxn01101_c0), EC 1.1.1.95
   NAD + 3-Phosphoglycerate <=> 3-Phosphonooxypyruvate + NADH + H+  (cytosol)
   Genes: WP_118478010.1 or WP_270477575.1 or WP_270477003.1

15. 3-Phosphoserine:2-oxoglutarate aminotransferase (rxn02914_c0), EC 2.6.1.52
   phosphoserine + 2-Oxoglutarate <=> L-Glutamate + 3-Phosphonooxypyruvate  (cytosol)
   Genes: WP_270477180.1

16. choline dehydrogenase (rxn10770_c0), EC 1.1.1.1
   NAD + Choline <=> Betaine aldehyde + NADH + H+  (cytosol)
   Genes: WP_270476996.1 or WP_270478461.1 or WP_227600691.1